One subsystem of AGORA2 Shigella sonnei Ss046, a genome-scale metabolic model of Shigella sonnei Ss046, version 2.01: 13 reactions and 12 genes.

1. adenylsuccinate lyase, EC 4.3.2.2
   N6-(1,2-Dicarboxyethyl)-AMP <-> AMP + Fumarate  (cytosol)
   Genes: 300269.11.peg.1304
   Rhea 16856; KEGG R01083; MetaNetX MNXR95493

2. adenylosuccinate lyase, EC 4.3.2.2
   (S)-2-[5-Amino-1-(5-phospho-D-ribosyl)imidazole-4-carboxamido]succinate <-> 5-Amino-1-(5-Phospho-D-ribosyl)imidazole-4-carboxamide + Fumarate  (cytosol)
   Genes: 300269.11.peg.1304
   MetaNetX MNXR95494

3. Phosphoribosylaminoimidazolecarboxamide Formyltransferase, EC 2.1.2.3
   10-Formyltetrahydrofolate + 5-Amino-1-(5-Phospho-D-ribosyl)imidazole-4-carboxamide <-> 5-Formamido-1-(5-phospho-D-ribosyl)imidazole-4-carboxamide + 5,6,7,8-Tetrahydrofolate  (cytosol)
   Genes: 300269.12.4945_12.peg
   Rhea 22195; KEGG R04560; MetaNetX MNXR95639

4. IMP Cyclohydrolase, EC 2.1.2.3, 3.5.4.10
   H2O + IMP <-> 5-Formamido-1-(5-phospho-D-ribosyl)imidazole-4-carboxamide  (cytosol)
   Genes: 300269.12.4945_12.peg
   Rhea 18448; KEGG R01127; MetaNetX MNXR100783

5. Glutamine Phosphoribosyldiphosphate Amidotransferase, EC 2.4.2.14
   L-glutamine + H2O + 5-Phospho-alpha-D-ribose 1-diphosphate -> L-glutamate + Diphosphate + 5-Phospho-beta-D-ribosylamine  (cytosol)
   Genes: 300269.12.2852.peg
   Rhea 14908; KEGG R01072; MetaNetX MNXR100287

6. phosphoribosylglycinamide synthetase, EC 6.3.4.13
   ATP + Glycine + 5-Phospho-beta-D-ribosylamine -> ADP + N1-(5-Phospho-D-ribosyl)glycinamide + H+ + phosphate  (cytosol)
   Genes: 300269.12.4944.peg
   MetaNetX MNXR69784

7. phosphoribosylglycinamide formyltransferase, irreversible, EC 2.1.2.2
   10-Formyltetrahydrofolate + N1-(5-Phospho-D-ribosyl)glycinamide -> N2-Formyl-N1-(5-phospho-D-ribosyl)glycinamide + H+ + 5,6,7,8-Tetrahydrofolate  (cytosol)
   Genes: 300269.12.3097_3.peg
   MetaNetX MNXR2551

8. Phosphoribosylformylglycinamidine Synthase, EC 6.3.5.3
   ATP + N2-Formyl-N1-(5-phospho-D-ribosyl)glycinamide + L-glutamine + H2O -> ADP + 2-(Formamido)-N1-(5-phospho-D-ribosyl)acetamidine + L-glutamate + H+ + phosphate  (cytosol)
   Genes: 300269.12.3164_5_6.peg or 300269.12.3164_5_6.peg
   MetaNetX MNXR103165

9. phosphoribosylaminoimidazole synthase, EC 6.3.3.1
   ATP + 2-(Formamido)-N1-(5-phospho-D-ribosyl)acetamidine -> ADP + 5-amino-1-(5-phospho-D-ribosyl)imidazole + 2 H+ + phosphate  (cytosol)
   Genes: 300269.12.3096_8.peg
   MetaNetX MNXR103157

10. Phosphoribosylaminoimidazole carboxylase, EC 4.1.1.21
   5-amino-1-(5-phospho-D-ribosyl)imidazole + ATP + Bicarbonate -> 5-amino-1-(5-phospho-D-ribosyl)imidazole-4-carboxylate + ADP + H+ + phosphate  (cytosol)
   Genes: 300269.12.567_22.peg or 300269.12.568_9.peg
   MetaNetX MNXR79878

11. phosphoribosylaminoimidazolesuccinocarboxamide synthase, EC 6.3.2.6
   5-amino-1-(5-phospho-D-ribosyl)imidazole-4-carboxylate + L-aspartate + ATP -> (S)-2-[5-Amino-1-(5-phospho-D-ribosyl)imidazole-4-carboxamido]succinate + ADP + H+ + phosphate  (cytosol)
   Genes: 300269.12.3068_10.peg
   MetaNetX MNXR103158

12. GAR transformylase-T, EC 2.1.2.-
   ATP + Formate + N1-(5-Phospho-D-ribosyl)glycinamide -> ADP + N2-Formyl-N1-(5-phospho-D-ribosyl)glycinamide + H+ + phosphate  (cytosol)
   Genes: g.720.peg.503
   MetaNetX MNXR2552

13. Insosine Kinase, EC 2.7.1.73
   ATP + Inosine -> ADP + H+ + IMP  (cytosol)
   Genes: g.720.peg.4951
   Rhea 21143; KEGG R01131; MetaNetX MNXR100845

Genes: 300269.11.peg.1304, 300269.12.4945_12.peg, 300269.12.567_22.peg, 300269.12.568_9.peg, 300269.12.3097_3.peg, g.720.peg.503, 300269.12.2852.peg, g.720.peg.4951, 300269.12.4944.peg, 300269.12.3096_8.peg, 300269.12.3068_10.peg, 300269.12.3164_5_6.peg

Subsystem: Purine synthesis